Gut microbiome atlas model msp_0392: Ubiquinone and other terpenoid-quinone biosynthesis
Organism: Firmicutes bacterium CAG:238 (metagenomic species pangenome msp_0392)
9 reactions.
The model file names no subsystems; reactions are grouped by the subsystem or pathway that their identifiers have in BiGG, VMH, KEGG or MetaCyc, so a group may be only a fragment of its pathway.

- 2-Oxoglutarate + L-Tyrosine ⇌ L-Glutamate + p-hydroxyphenylpyruvate in the cytosol. L-Tyrosine:2-oxoglutarate aminotransferase (EC 2.6.1.1, 2.6.1.1, 2.6.1.9, 2.6.1.5, 2.6.1.57, 2.6.1.9), no gene assigned.
- S-Adenosyl-L-methionine + 2-Octaprenyl-6-methoxy-1,4-benzoquinone → S-Adenosyl-homocysteine + H+ + 2-Octaprenyl-3-methyl-6-methoxy-1,4-benzoquinone in the cytosol. rxn03397 (EC 2.1.1.-), no gene assigned.
- S-Adenosyl-L-methionine + Demethylphylloquinone → S-Adenosyl-homocysteine + H+ + Vitamin K1 in the cytosol. rxn04674 (EC 2.1.1.-), no gene assigned.
- S-Adenosyl-L-methionine + gamma-Tocopherol → S-Adenosyl-homocysteine + H+ + Vitamin E in the cytosol. S-adenosyl-L-methionine:gamma-tocopherol 5-O-methyltransferase (EC 2.1.1.95), no gene assigned.
- H+ + Succinylbenzoyl-CoA → H2O + 1,4-Dihydroxy-2-naphthoyl-CoA in the cytosol. rxn05024 (EC 4.1.3.36), no gene assigned.
- H2O + 1,4-Dihydroxy-2-naphthoyl-CoA → CoA + H+ + 1-4-Dihydroxy-2-naphthoate in the cytosol. rxn05023 (EC 3.1.2.-), no gene assigned.
- S-Adenosyl-L-methionine + H+ + 2dmmq7 → S-Adenosyl-homocysteine + mql7 in the cytosol. s-adenosylmethione:2-demethylmenaquinol methyltransferase (EC 2.1.1.-), no gene assigned.
- S-Adenosyl-L-methionine + delta-Tocopherol → S-Adenosyl-homocysteine + H+ + beta-Tocopherol in the cytosol. rxn07335 (EC 2.1.1.95), no gene assigned.
- 2-Succinyl-5-enolpyruvyl-6-hydroxy-3-cyclohexene-1-carboxylate → Pyruvate + SHCHC in the cytosol. 2-succinyl-6-hydroxy-2,4-cyclohexadiene-1-carboxylate synthase (EC 4.2.99.20), no gene assigned.